modelSCE_BGL (edkerk/pcSecYeastSpecies): Reactions with no subsystem (part 113 of 132)
Organism: Saccharomyces cerevisiae S288C
21256 reactions and 874 genes.

19106. r_YPL265W_peptide_translation
   2438 H2O + 1219 ATP + 1219 GTP + 45 Ala-tRNA(Ala) + 22 Arg-tRNA(Arg) + 25 Asn-tRNA(Asn) + 25 Asp-tRNA(Asp) + 9 Cys-tRNA(Cys) + 8 Gln-tRNA(Gln) + 23 Glu-tRNA(Glu) + 46 Gly-tRNA(Gly) + 5 His-tRNA(His) + 49 Ile-tRNA(Ile) + 57 Leu-tRNA(Leu) + 39 Lys-tRNA(Lys) + 17 Met-tRNA(Met) + 46 Phe-tRNA(Phe) + 23 Pro-tRNA(Pro) + 49 Ser-tRNA(Ser) + 29 Thr-tRNA(Thr) + 8 Trp-tRNA(Trp) + 37 Tyr-tRNA(Tyr) + 47 Val-tRNA(Val) => 2438 H+ + 2438 phosphate + 1219 ADP + 1219 GDP + 45 tRNA(Ala) + 22 tRNA(Arg) + 25 tRNA(Asn) + 25 tRNA(Asp) + 9 tRNA(Cys) + 8 tRNA(Gln) + 23 tRNA(Glu) + 46 tRNA(Gly) + 5 tRNA(His) + 49 tRNA(Ile) + 57 tRNA(Leu) + 39 tRNA(Lys) + 17 tRNA(Met) + 46 tRNA(Phe) + 23 tRNA(Pro) + 49 tRNA(Ser) + 29 tRNA(Thr) + 8 tRNA(Trp) + 37 tRNA(Tyr) + 47 tRNA(Val) + YPL265W_peptide  (cytoplasm)

19107. r_YPL268W_peptide_translation
   3482 H2O + 1741 ATP + 1741 GTP + 32 Ala-tRNA(Ala) + 48 Arg-tRNA(Arg) + 48 Asn-tRNA(Asn) + 45 Asp-tRNA(Asp) + 13 Cys-tRNA(Cys) + 39 Gln-tRNA(Gln) + 53 Glu-tRNA(Glu) + 34 Gly-tRNA(Gly) + 25 His-tRNA(His) + 69 Ile-tRNA(Ile) + 84 Leu-tRNA(Leu) + 73 Lys-tRNA(Lys) + 20 Met-tRNA(Met) + 47 Phe-tRNA(Phe) + 33 Pro-tRNA(Pro) + 77 Ser-tRNA(Ser) + 50 Thr-tRNA(Thr) + 9 Trp-tRNA(Trp) + 28 Tyr-tRNA(Tyr) + 43 Val-tRNA(Val) => 3482 H+ + 3482 phosphate + 1741 ADP + 1741 GDP + 32 tRNA(Ala) + 48 tRNA(Arg) + 48 tRNA(Asn) + 45 tRNA(Asp) + 13 tRNA(Cys) + 39 tRNA(Gln) + 53 tRNA(Glu) + 34 tRNA(Gly) + 25 tRNA(His) + 69 tRNA(Ile) + 84 tRNA(Leu) + 73 tRNA(Lys) + 20 tRNA(Met) + 47 tRNA(Phe) + 33 tRNA(Pro) + 77 tRNA(Ser) + 50 tRNA(Thr) + 9 tRNA(Trp) + 28 tRNA(Tyr) + 43 tRNA(Val) + YPL268W_peptide  (cytoplasm)

19108. r_YPL271W_peptide_translation
   254 H2O + 127 ATP + 127 GTP + 11 Ala-tRNA(Ala) + 3 Arg-tRNA(Arg) + 3 Asn-tRNA(Asn) + Asp-tRNA(Asp) + 4 Gln-tRNA(Gln) + 2 Glu-tRNA(Glu) + 2 Gly-tRNA(Gly) + 3 Ile-tRNA(Ile) + 4 Leu-tRNA(Leu) + 4 Lys-tRNA(Lys) + 2 Met-tRNA(Met) + Phe-tRNA(Phe) + 2 Pro-tRNA(Pro) + 7 Ser-tRNA(Ser) + 7 Thr-tRNA(Thr) + Trp-tRNA(Trp) + 4 Tyr-tRNA(Tyr) + 2 Val-tRNA(Val) => 254 H+ + 254 phosphate + 127 ADP + 127 GDP + 11 tRNA(Ala) + 3 tRNA(Arg) + 3 tRNA(Asn) + tRNA(Asp) + 4 tRNA(Gln) + 2 tRNA(Glu) + 2 tRNA(Gly) + 3 tRNA(Ile) + 4 tRNA(Leu) + 4 tRNA(Lys) + 2 tRNA(Met) + tRNA(Phe) + 2 tRNA(Pro) + 7 tRNA(Ser) + 7 tRNA(Thr) + tRNA(Trp) + 4 tRNA(Tyr) + 2 tRNA(Val) + YPL271W_peptide  (cytoplasm)

19109. r_YPL273W_peptide_translation
   1306 H2O + 653 ATP + 653 GTP + 16 Ala-tRNA(Ala) + 11 Arg-tRNA(Arg) + 24 Asn-tRNA(Asn) + 19 Asp-tRNA(Asp) + 6 Cys-tRNA(Cys) + 10 Gln-tRNA(Gln) + 23 Glu-tRNA(Glu) + 21 Gly-tRNA(Gly) + 5 His-tRNA(His) + 29 Ile-tRNA(Ile) + 29 Leu-tRNA(Leu) + 21 Lys-tRNA(Lys) + 6 Met-tRNA(Met) + 15 Phe-tRNA(Phe) + 16 Pro-tRNA(Pro) + 26 Ser-tRNA(Ser) + 16 Thr-tRNA(Thr) + 6 Trp-tRNA(Trp) + 12 Tyr-tRNA(Tyr) + 15 Val-tRNA(Val) => 1306 H+ + 1306 phosphate + 653 ADP + 653 GDP + 16 tRNA(Ala) + 11 tRNA(Arg) + 24 tRNA(Asn) + 19 tRNA(Asp) + 6 tRNA(Cys) + 10 tRNA(Gln) + 23 tRNA(Glu) + 21 tRNA(Gly) + 5 tRNA(His) + 29 tRNA(Ile) + 29 tRNA(Leu) + 21 tRNA(Lys) + 6 tRNA(Met) + 15 tRNA(Phe) + 16 tRNA(Pro) + 26 tRNA(Ser) + 16 tRNA(Thr) + 6 tRNA(Trp) + 12 tRNA(Tyr) + 15 tRNA(Val) + YPL273W_peptide  (cytoplasm)

19110. r_YPL274W_peptide_translation
   2354 H2O + 1177 ATP + 1177 GTP + 50 Ala-tRNA(Ala) + 21 Arg-tRNA(Arg) + 21 Asn-tRNA(Asn) + 16 Asp-tRNA(Asp) + 15 Cys-tRNA(Cys) + 16 Gln-tRNA(Gln) + 28 Glu-tRNA(Glu) + 46 Gly-tRNA(Gly) + 6 His-tRNA(His) + 54 Ile-tRNA(Ile) + 53 Leu-tRNA(Leu) + 26 Lys-tRNA(Lys) + 12 Met-tRNA(Met) + 41 Phe-tRNA(Phe) + 19 Pro-tRNA(Pro) + 62 Ser-tRNA(Ser) + 26 Thr-tRNA(Thr) + 10 Trp-tRNA(Trp) + 22 Tyr-tRNA(Tyr) + 44 Val-tRNA(Val) => 2354 H+ + 2354 phosphate + 1177 ADP + 1177 GDP + 50 tRNA(Ala) + 21 tRNA(Arg) + 21 tRNA(Asn) + 16 tRNA(Asp) + 15 tRNA(Cys) + 16 tRNA(Gln) + 28 tRNA(Glu) + 46 tRNA(Gly) + 6 tRNA(His) + 54 tRNA(Ile) + 53 tRNA(Leu) + 26 tRNA(Lys) + 12 tRNA(Met) + 41 tRNA(Phe) + 19 tRNA(Pro) + 62 tRNA(Ser) + 26 tRNA(Thr) + 10 tRNA(Trp) + 22 tRNA(Tyr) + 44 tRNA(Val) + YPL274W_peptide  (cytoplasm)

19111. r_YPL280W_peptide_translation
   954 H2O + 477 ATP + 477 GTP + 23 Ala-tRNA(Ala) + 8 Arg-tRNA(Arg) + 12 Asn-tRNA(Asn) + 15 Asp-tRNA(Asp) + Cys-tRNA(Cys) + Gln-tRNA(Gln) + 12 Glu-tRNA(Glu) + 22 Gly-tRNA(Gly) + 6 His-tRNA(His) + 19 Ile-tRNA(Ile) + 18 Leu-tRNA(Leu) + 19 Lys-tRNA(Lys) + 3 Met-tRNA(Met) + 15 Phe-tRNA(Phe) + 9 Pro-tRNA(Pro) + 15 Ser-tRNA(Ser) + 16 Thr-tRNA(Thr) + 2 Trp-tRNA(Trp) + 10 Tyr-tRNA(Tyr) + 12 Val-tRNA(Val) => 954 H+ + 954 phosphate + 477 ADP + 477 GDP + 23 tRNA(Ala) + 8 tRNA(Arg) + 12 tRNA(Asn) + 15 tRNA(Asp) + tRNA(Cys) + tRNA(Gln) + 12 tRNA(Glu) + 22 tRNA(Gly) + 6 tRNA(His) + 19 tRNA(Ile) + 18 tRNA(Leu) + 19 tRNA(Lys) + 3 tRNA(Met) + 15 tRNA(Phe) + 9 tRNA(Pro) + 15 tRNA(Ser) + 16 tRNA(Thr) + 2 tRNA(Trp) + 10 tRNA(Tyr) + 12 tRNA(Val) + YPL280W_peptide  (cytoplasm)

19112. r_YPL281C_peptide_translation
   1754 H2O + 877 ATP + 877 GTP + 46 Ala-tRNA(Ala) + 17 Arg-tRNA(Arg) + 21 Asn-tRNA(Asn) + 26 Asp-tRNA(Asp) + 7 Cys-tRNA(Cys) + 11 Gln-tRNA(Gln) + 32 Glu-tRNA(Glu) + 38 Gly-tRNA(Gly) + 10 His-tRNA(His) + 33 Ile-tRNA(Ile) + 37 Leu-tRNA(Leu) + 25 Lys-tRNA(Lys) + 9 Met-tRNA(Met) + 12 Phe-tRNA(Phe) + 16 Pro-tRNA(Pro) + 32 Ser-tRNA(Ser) + 19 Thr-tRNA(Thr) + 5 Trp-tRNA(Trp) + 14 Tyr-tRNA(Tyr) + 28 Val-tRNA(Val) => 1754 H+ + 1754 phosphate + 877 ADP + 877 GDP + 46 tRNA(Ala) + 17 tRNA(Arg) + 21 tRNA(Asn) + 26 tRNA(Asp) + 7 tRNA(Cys) + 11 tRNA(Gln) + 32 tRNA(Glu) + 38 tRNA(Gly) + 10 tRNA(His) + 33 tRNA(Ile) + 37 tRNA(Leu) + 25 tRNA(Lys) + 9 tRNA(Met) + 12 tRNA(Phe) + 16 tRNA(Pro) + 32 tRNA(Ser) + 19 tRNA(Thr) + 5 tRNA(Trp) + 14 tRNA(Tyr) + 28 tRNA(Val) + YPL281C_peptide  (cytoplasm)

19113. r_YPR001W_peptide_translation
   1950 H2O + 975 ATP + 975 GTP + 28 Ala-tRNA(Ala) + 21 Arg-tRNA(Arg) + 29 Asn-tRNA(Asn) + 16 Asp-tRNA(Asp) + 7 Cys-tRNA(Cys) + 17 Gln-tRNA(Gln) + 27 Glu-tRNA(Glu) + 40 Gly-tRNA(Gly) + 13 His-tRNA(His) + 32 Ile-tRNA(Ile) + 63 Leu-tRNA(Leu) + 28 Lys-tRNA(Lys) + 17 Met-tRNA(Met) + 19 Phe-tRNA(Phe) + 24 Pro-tRNA(Pro) + 41 Ser-tRNA(Ser) + 26 Thr-tRNA(Thr) + 6 Trp-tRNA(Trp) + 12 Tyr-tRNA(Tyr) + 21 Val-tRNA(Val) => 1950 H+ + 1950 phosphate + 975 ADP + 975 GDP + 28 tRNA(Ala) + 21 tRNA(Arg) + 29 tRNA(Asn) + 16 tRNA(Asp) + 7 tRNA(Cys) + 17 tRNA(Gln) + 27 tRNA(Glu) + 40 tRNA(Gly) + 13 tRNA(His) + 32 tRNA(Ile) + 63 tRNA(Leu) + 28 tRNA(Lys) + 17 tRNA(Met) + 19 tRNA(Phe) + 24 tRNA(Pro) + 41 tRNA(Ser) + 26 tRNA(Thr) + 6 tRNA(Trp) + 12 tRNA(Tyr) + 21 tRNA(Val) + YPR001W_peptide  (cytoplasm)

19114. r_YPR002W_peptide_translation
   2070 H2O + 1035 ATP + 1035 GTP + 46 Ala-tRNA(Ala) + 22 Arg-tRNA(Arg) + 27 Asn-tRNA(Asn) + 31 Asp-tRNA(Asp) + 6 Cys-tRNA(Cys) + 19 Gln-tRNA(Gln) + 23 Glu-tRNA(Glu) + 30 Gly-tRNA(Gly) + 14 His-tRNA(His) + 35 Ile-tRNA(Ile) + 51 Leu-tRNA(Leu) + 44 Lys-tRNA(Lys) + 13 Met-tRNA(Met) + 22 Phe-tRNA(Phe) + 20 Pro-tRNA(Pro) + 29 Ser-tRNA(Ser) + 28 Thr-tRNA(Thr) + 5 Trp-tRNA(Trp) + 17 Tyr-tRNA(Tyr) + 35 Val-tRNA(Val) => 2070 H+ + 2070 phosphate + 1035 ADP + 1035 GDP + 46 tRNA(Ala) + 22 tRNA(Arg) + 27 tRNA(Asn) + 31 tRNA(Asp) + 6 tRNA(Cys) + 19 tRNA(Gln) + 23 tRNA(Glu) + 30 tRNA(Gly) + 14 tRNA(His) + 35 tRNA(Ile) + 51 tRNA(Leu) + 44 tRNA(Lys) + 13 tRNA(Met) + 22 tRNA(Phe) + 20 tRNA(Pro) + 29 tRNA(Ser) + 28 tRNA(Thr) + 5 tRNA(Trp) + 17 tRNA(Tyr) + 35 tRNA(Val) + YPR002W_peptide  (cytoplasm)

19115. r_YPR003C_peptide_translation
   3022 H2O + 1511 ATP + 1511 GTP + 38 Ala-tRNA(Ala) + 34 Arg-tRNA(Arg) + 53 Asn-tRNA(Asn) + 31 Asp-tRNA(Asp) + 11 Cys-tRNA(Cys) + 12 Gln-tRNA(Gln) + 30 Glu-tRNA(Glu) + 47 Gly-tRNA(Gly) + 11 His-tRNA(His) + 70 Ile-tRNA(Ile) + 75 Leu-tRNA(Leu) + 33 Lys-tRNA(Lys) + 20 Met-tRNA(Met) + 46 Phe-tRNA(Phe) + 30 Pro-tRNA(Pro) + 85 Ser-tRNA(Ser) + 49 Thr-tRNA(Thr) + 2 Trp-tRNA(Trp) + 27 Tyr-tRNA(Tyr) + 51 Val-tRNA(Val) => 3022 H+ + 3022 phosphate + 1511 ADP + 1511 GDP + 38 tRNA(Ala) + 34 tRNA(Arg) + 53 tRNA(Asn) + 31 tRNA(Asp) + 11 tRNA(Cys) + 12 tRNA(Gln) + 30 tRNA(Glu) + 47 tRNA(Gly) + 11 tRNA(His) + 70 tRNA(Ile) + 75 tRNA(Leu) + 33 tRNA(Lys) + 20 tRNA(Met) + 46 tRNA(Phe) + 30 tRNA(Pro) + 85 tRNA(Ser) + 49 tRNA(Thr) + 2 tRNA(Trp) + 27 tRNA(Tyr) + 51 tRNA(Val) + YPR003C_peptide  (cytoplasm)

19116. r_YPR006C_peptide_translation
   2306 H2O + 1153 ATP + 1153 GTP + 40 Ala-tRNA(Ala) + 26 Arg-tRNA(Arg) + 24 Asn-tRNA(Asn) + 31 Asp-tRNA(Asp) + 6 Cys-tRNA(Cys) + 19 Gln-tRNA(Gln) + 41 Glu-tRNA(Glu) + 32 Gly-tRNA(Gly) + 13 His-tRNA(His) + 28 Ile-tRNA(Ile) + 50 Leu-tRNA(Leu) + 46 Lys-tRNA(Lys) + 18 Met-tRNA(Met) + 29 Phe-tRNA(Phe) + 21 Pro-tRNA(Pro) + 56 Ser-tRNA(Ser) + 35 Thr-tRNA(Thr) + 12 Trp-tRNA(Trp) + 16 Tyr-tRNA(Tyr) + 33 Val-tRNA(Val) => 2306 H+ + 2306 phosphate + 1153 ADP + 1153 GDP + 40 tRNA(Ala) + 26 tRNA(Arg) + 24 tRNA(Asn) + 31 tRNA(Asp) + 6 tRNA(Cys) + 19 tRNA(Gln) + 41 tRNA(Glu) + 32 tRNA(Gly) + 13 tRNA(His) + 28 tRNA(Ile) + 50 tRNA(Leu) + 46 tRNA(Lys) + 18 tRNA(Met) + 29 tRNA(Phe) + 21 tRNA(Pro) + 56 tRNA(Ser) + 35 tRNA(Thr) + 12 tRNA(Trp) + 16 tRNA(Tyr) + 33 tRNA(Val) + YPR006C_peptide  (cytoplasm)

19117. r_YPR011C_peptide_translation
   1310 H2O + 655 ATP + 655 GTP + 22 Ala-tRNA(Ala) + 19 Arg-tRNA(Arg) + 17 Asn-tRNA(Asn) + 7 Asp-tRNA(Asp) + 5 Cys-tRNA(Cys) + 15 Gln-tRNA(Gln) + 14 Glu-tRNA(Glu) + 30 Gly-tRNA(Gly) + 2 His-tRNA(His) + 15 Ile-tRNA(Ile) + 35 Leu-tRNA(Leu) + 15 Lys-tRNA(Lys) + 3 Met-tRNA(Met) + 15 Phe-tRNA(Phe) + 11 Pro-tRNA(Pro) + 30 Ser-tRNA(Ser) + 18 Thr-tRNA(Thr) + 6 Trp-tRNA(Trp) + 15 Tyr-tRNA(Tyr) + 33 Val-tRNA(Val) => 1310 H+ + 1310 phosphate + 655 ADP + 655 GDP + 22 tRNA(Ala) + 19 tRNA(Arg) + 17 tRNA(Asn) + 7 tRNA(Asp) + 5 tRNA(Cys) + 15 tRNA(Gln) + 14 tRNA(Glu) + 30 tRNA(Gly) + 2 tRNA(His) + 15 tRNA(Ile) + 35 tRNA(Leu) + 15 tRNA(Lys) + 3 tRNA(Met) + 15 tRNA(Phe) + 11 tRNA(Pro) + 30 tRNA(Ser) + 18 tRNA(Thr) + 6 tRNA(Trp) + 15 tRNA(Tyr) + 33 tRNA(Val) + YPR011C_peptide  (cytoplasm)

19118. r_YPR020W_peptide_translation
   466 H2O + 233 ATP + 233 GTP + 6 Ala-tRNA(Ala) + 3 Arg-tRNA(Arg) + 6 Asn-tRNA(Asn) + Cys-tRNA(Cys) + 7 Gln-tRNA(Gln) + 5 Glu-tRNA(Glu) + 10 Gly-tRNA(Gly) + 2 His-tRNA(His) + 8 Ile-tRNA(Ile) + 16 Leu-tRNA(Leu) + 13 Lys-tRNA(Lys) + 2 Met-tRNA(Met) + 3 Phe-tRNA(Phe) + 3 Pro-tRNA(Pro) + 11 Ser-tRNA(Ser) + 3 Thr-tRNA(Thr) + 10 Tyr-tRNA(Tyr) + 7 Val-tRNA(Val) => 466 H+ + 466 phosphate + 233 ADP + 233 GDP + 6 tRNA(Ala) + 3 tRNA(Arg) + 6 tRNA(Asn) + tRNA(Cys) + 7 tRNA(Gln) + 5 tRNA(Glu) + 10 tRNA(Gly) + 2 tRNA(His) + 8 tRNA(Ile) + 16 tRNA(Leu) + 13 tRNA(Lys) + 2 tRNA(Met) + 3 tRNA(Phe) + 3 tRNA(Pro) + 11 tRNA(Ser) + 3 tRNA(Thr) + 10 tRNA(Tyr) + 7 tRNA(Val) + YPR020W_peptide  (cytoplasm)

19119. r_YPR021C_peptide_translation
   3614 H2O + 1807 ATP + 1807 GTP + 42 Ala-tRNA(Ala) + 41 Arg-tRNA(Arg) + 76 Asn-tRNA(Asn) + 67 Asp-tRNA(Asp) + 8 Cys-tRNA(Cys) + 38 Gln-tRNA(Gln) + 45 Glu-tRNA(Glu) + 44 Gly-tRNA(Gly) + 18 His-tRNA(His) + 64 Ile-tRNA(Ile) + 98 Leu-tRNA(Leu) + 74 Lys-tRNA(Lys) + 13 Met-tRNA(Met) + 67 Phe-tRNA(Phe) + 23 Pro-tRNA(Pro) + 68 Ser-tRNA(Ser) + 38 Thr-tRNA(Thr) + 3 Trp-tRNA(Trp) + 42 Tyr-tRNA(Tyr) + 34 Val-tRNA(Val) => 3614 H+ + 3614 phosphate + 1807 ADP + 1807 GDP + 42 tRNA(Ala) + 41 tRNA(Arg) + 76 tRNA(Asn) + 67 tRNA(Asp) + 8 tRNA(Cys) + 38 tRNA(Gln) + 45 tRNA(Glu) + 44 tRNA(Gly) + 18 tRNA(His) + 64 tRNA(Ile) + 98 tRNA(Leu) + 74 tRNA(Lys) + 13 tRNA(Met) + 67 tRNA(Phe) + 23 tRNA(Pro) + 68 tRNA(Ser) + 38 tRNA(Thr) + 3 tRNA(Trp) + 42 tRNA(Tyr) + 34 tRNA(Val) + YPR021C_peptide  (cytoplasm)

19120. r_YPR026W_peptide_translation
   4850 H2O + 2425 ATP + 2425 GTP + 68 Ala-tRNA(Ala) + 44 Arg-tRNA(Arg) + 112 Asn-tRNA(Asn) + 84 Asp-tRNA(Asp) + 5 Cys-tRNA(Cys) + 37 Gln-tRNA(Gln) + 58 Glu-tRNA(Glu) + 66 Gly-tRNA(Gly) + 27 His-tRNA(His) + 86 Ile-tRNA(Ile) + 120 Leu-tRNA(Leu) + 61 Lys-tRNA(Lys) + 22 Met-tRNA(Met) + 49 Phe-tRNA(Phe) + 57 Pro-tRNA(Pro) + 106 Ser-tRNA(Ser) + 64 Thr-tRNA(Thr) + 18 Trp-tRNA(Trp) + 65 Tyr-tRNA(Tyr) + 63 Val-tRNA(Val) => 4850 H+ + 4850 phosphate + 2425 ADP + 2425 GDP + 68 tRNA(Ala) + 44 tRNA(Arg) + 112 tRNA(Asn) + 84 tRNA(Asp) + 5 tRNA(Cys) + 37 tRNA(Gln) + 58 tRNA(Glu) + 66 tRNA(Gly) + 27 tRNA(His) + 86 tRNA(Ile) + 120 tRNA(Leu) + 61 tRNA(Lys) + 22 tRNA(Met) + 49 tRNA(Phe) + 57 tRNA(Pro) + 106 tRNA(Ser) + 64 tRNA(Thr) + 18 tRNA(Trp) + 65 tRNA(Tyr) + 63 tRNA(Val) + YPR026W_peptide  (cytoplasm)

19121. r_YPR033C_peptide_translation
   2190 H2O + 1095 ATP + 1095 GTP + 52 Ala-tRNA(Ala) + 22 Arg-tRNA(Arg) + 16 Asn-tRNA(Asn) + 35 Asp-tRNA(Asp) + 5 Cys-tRNA(Cys) + 16 Gln-tRNA(Gln) + 40 Glu-tRNA(Glu) + 40 Gly-tRNA(Gly) + 6 His-tRNA(His) + 39 Ile-tRNA(Ile) + 44 Leu-tRNA(Leu) + 54 Lys-tRNA(Lys) + 13 Met-tRNA(Met) + 20 Phe-tRNA(Phe) + 15 Pro-tRNA(Pro) + 46 Ser-tRNA(Ser) + 28 Thr-tRNA(Thr) + 4 Trp-tRNA(Trp) + 17 Tyr-tRNA(Tyr) + 35 Val-tRNA(Val) => 2190 H+ + 2190 phosphate + 1095 ADP + 1095 GDP + 52 tRNA(Ala) + 22 tRNA(Arg) + 16 tRNA(Asn) + 35 tRNA(Asp) + 5 tRNA(Cys) + 16 tRNA(Gln) + 40 tRNA(Glu) + 40 tRNA(Gly) + 6 tRNA(His) + 39 tRNA(Ile) + 44 tRNA(Leu) + 54 tRNA(Lys) + 13 tRNA(Met) + 20 tRNA(Phe) + 15 tRNA(Pro) + 46 tRNA(Ser) + 28 tRNA(Thr) + 4 tRNA(Trp) + 17 tRNA(Tyr) + 35 tRNA(Val) + YPR033C_peptide  (cytoplasm)

19122. r_YPR035W_peptide_translation
   1486 H2O + 743 ATP + 743 GTP + 30 Ala-tRNA(Ala) + 22 Arg-tRNA(Arg) + 15 Asn-tRNA(Asn) + 23 Asp-tRNA(Asp) + 7 Cys-tRNA(Cys) + 12 Gln-tRNA(Gln) + 27 Glu-tRNA(Glu) + 35 Gly-tRNA(Gly) + 11 His-tRNA(His) + 24 Ile-tRNA(Ile) + 20 Leu-tRNA(Leu) + 21 Lys-tRNA(Lys) + 13 Met-tRNA(Met) + 13 Phe-tRNA(Phe) + 18 Pro-tRNA(Pro) + 21 Ser-tRNA(Ser) + 16 Thr-tRNA(Thr) + 7 Trp-tRNA(Trp) + 21 Tyr-tRNA(Tyr) + 15 Val-tRNA(Val) => 1486 H+ + 1486 phosphate + 743 ADP + 743 GDP + 30 tRNA(Ala) + 22 tRNA(Arg) + 15 tRNA(Asn) + 23 tRNA(Asp) + 7 tRNA(Cys) + 12 tRNA(Gln) + 27 tRNA(Glu) + 35 tRNA(Gly) + 11 tRNA(His) + 24 tRNA(Ile) + 20 tRNA(Leu) + 21 tRNA(Lys) + 13 tRNA(Met) + 13 tRNA(Phe) + 18 tRNA(Pro) + 21 tRNA(Ser) + 16 tRNA(Thr) + 7 tRNA(Trp) + 21 tRNA(Tyr) + 15 tRNA(Val) + YPR035W_peptide  (cytoplasm)

19123. r_YPR036W_peptide_translation
   1918 H2O + 959 ATP + 959 GTP + 23 Ala-tRNA(Ala) + 15 Arg-tRNA(Arg) + 29 Asn-tRNA(Asn) + 31 Asp-tRNA(Asp) + 7 Cys-tRNA(Cys) + 25 Gln-tRNA(Gln) + 32 Glu-tRNA(Glu) + 16 Gly-tRNA(Gly) + 11 His-tRNA(His) + 40 Ile-tRNA(Ile) + 70 Leu-tRNA(Leu) + 41 Lys-tRNA(Lys) + 6 Met-tRNA(Met) + 17 Phe-tRNA(Phe) + 9 Pro-tRNA(Pro) + 38 Ser-tRNA(Ser) + 21 Thr-tRNA(Thr) + 5 Trp-tRNA(Trp) + 11 Tyr-tRNA(Tyr) + 32 Val-tRNA(Val) => 1918 H+ + 1918 phosphate + 959 ADP + 959 GDP + 23 tRNA(Ala) + 15 tRNA(Arg) + 29 tRNA(Asn) + 31 tRNA(Asp) + 7 tRNA(Cys) + 25 tRNA(Gln) + 32 tRNA(Glu) + 16 tRNA(Gly) + 11 tRNA(His) + 40 tRNA(Ile) + 70 tRNA(Leu) + 41 tRNA(Lys) + 6 tRNA(Met) + 17 tRNA(Phe) + 9 tRNA(Pro) + 38 tRNA(Ser) + 21 tRNA(Thr) + 5 tRNA(Trp) + 11 tRNA(Tyr) + 32 tRNA(Val) + YPR036W_peptide  (cytoplasm)

19124. r_YPR047W_peptide_translation
   1882 H2O + 941 ATP + 941 GTP + 13 Ala-tRNA(Ala) + 28 Arg-tRNA(Arg) + 27 Asn-tRNA(Asn) + 32 Asp-tRNA(Asp) + 6 Cys-tRNA(Cys) + 12 Gln-tRNA(Gln) + 34 Glu-tRNA(Glu) + 19 Gly-tRNA(Gly) + 14 His-tRNA(His) + 35 Ile-tRNA(Ile) + 43 Leu-tRNA(Leu) + 40 Lys-tRNA(Lys) + 14 Met-tRNA(Met) + 19 Phe-tRNA(Phe) + 20 Pro-tRNA(Pro) + 32 Ser-tRNA(Ser) + 28 Thr-tRNA(Thr) + 10 Trp-tRNA(Trp) + 15 Tyr-tRNA(Tyr) + 29 Val-tRNA(Val) => 1882 H+ + 1882 phosphate + 941 ADP + 941 GDP + 13 tRNA(Ala) + 28 tRNA(Arg) + 27 tRNA(Asn) + 32 tRNA(Asp) + 6 tRNA(Cys) + 12 tRNA(Gln) + 34 tRNA(Glu) + 19 tRNA(Gly) + 14 tRNA(His) + 35 tRNA(Ile) + 43 tRNA(Leu) + 40 tRNA(Lys) + 14 tRNA(Met) + 19 tRNA(Phe) + 20 tRNA(Pro) + 32 tRNA(Ser) + 28 tRNA(Thr) + 10 tRNA(Trp) + 15 tRNA(Tyr) + 29 tRNA(Val) + YPR047W_peptide  (cytoplasm)

19125. r_YPR058W_peptide_translation
   1234 H2O + 617 ATP + 617 GTP + 27 Ala-tRNA(Ala) + 16 Arg-tRNA(Arg) + 13 Asn-tRNA(Asn) + 9 Asp-tRNA(Asp) + 5 Cys-tRNA(Cys) + 12 Gln-tRNA(Gln) + 14 Glu-tRNA(Glu) + 31 Gly-tRNA(Gly) + 7 His-tRNA(His) + 14 Ile-tRNA(Ile) + 35 Leu-tRNA(Leu) + 17 Lys-tRNA(Lys) + 10 Met-tRNA(Met) + 16 Phe-tRNA(Phe) + 16 Pro-tRNA(Pro) + 16 Ser-tRNA(Ser) + 23 Thr-tRNA(Thr) + 2 Trp-tRNA(Trp) + 7 Tyr-tRNA(Tyr) + 18 Val-tRNA(Val) => 1234 H+ + 1234 phosphate + 617 ADP + 617 GDP + 27 tRNA(Ala) + 16 tRNA(Arg) + 13 tRNA(Asn) + 9 tRNA(Asp) + 5 tRNA(Cys) + 12 tRNA(Gln) + 14 tRNA(Glu) + 31 tRNA(Gly) + 7 tRNA(His) + 14 tRNA(Ile) + 35 tRNA(Leu) + 17 tRNA(Lys) + 10 tRNA(Met) + 16 tRNA(Phe) + 16 tRNA(Pro) + 16 tRNA(Ser) + 23 tRNA(Thr) + 2 tRNA(Trp) + 7 tRNA(Tyr) + 18 tRNA(Val) + YPR058W_peptide  (cytoplasm)

19126. r_YPR060C_peptide_translation
   1030 H2O + 515 ATP + 515 GTP + 11 Ala-tRNA(Ala) + 15 Arg-tRNA(Arg) + 13 Asn-tRNA(Asn) + 14 Asp-tRNA(Asp) + 2 Cys-tRNA(Cys) + 5 Gln-tRNA(Gln) + 27 Glu-tRNA(Glu) + 8 Gly-tRNA(Gly) + 4 His-tRNA(His) + 27 Ile-tRNA(Ile) + 20 Leu-tRNA(Leu) + 23 Lys-tRNA(Lys) + 4 Met-tRNA(Met) + 14 Phe-tRNA(Phe) + 16 Pro-tRNA(Pro) + 17 Ser-tRNA(Ser) + 11 Thr-tRNA(Thr) + Trp-tRNA(Trp) + 10 Tyr-tRNA(Tyr) + 15 Val-tRNA(Val) => 1030 H+ + 1030 phosphate + 515 ADP + 515 GDP + 11 tRNA(Ala) + 15 tRNA(Arg) + 13 tRNA(Asn) + 14 tRNA(Asp) + 2 tRNA(Cys) + 5 tRNA(Gln) + 27 tRNA(Glu) + 8 tRNA(Gly) + 4 tRNA(His) + 27 tRNA(Ile) + 20 tRNA(Leu) + 23 tRNA(Lys) + 4 tRNA(Met) + 14 tRNA(Phe) + 16 tRNA(Pro) + 17 tRNA(Ser) + 11 tRNA(Thr) + tRNA(Trp) + 10 tRNA(Tyr) + 15 tRNA(Val) + YPR060C_peptide  (cytoplasm)

19127. r_YPR062W_peptide_translation
   638 H2O + 319 ATP + 319 GTP + 6 Ala-tRNA(Ala) + 7 Arg-tRNA(Arg) + 6 Asn-tRNA(Asn) + 10 Asp-tRNA(Asp) + 6 Cys-tRNA(Cys) + 5 Gln-tRNA(Gln) + 13 Glu-tRNA(Glu) + 21 Gly-tRNA(Gly) + 3 His-tRNA(His) + 10 Ile-tRNA(Ile) + 9 Leu-tRNA(Leu) + 13 Lys-tRNA(Lys) + 8 Met-tRNA(Met) + 4 Phe-tRNA(Phe) + 4 Pro-tRNA(Pro) + 6 Ser-tRNA(Ser) + 9 Thr-tRNA(Thr) + 2 Trp-tRNA(Trp) + 6 Tyr-tRNA(Tyr) + 11 Val-tRNA(Val) => 638 H+ + 638 phosphate + 319 ADP + 319 GDP + 6 tRNA(Ala) + 7 tRNA(Arg) + 6 tRNA(Asn) + 10 tRNA(Asp) + 6 tRNA(Cys) + 5 tRNA(Gln) + 13 tRNA(Glu) + 21 tRNA(Gly) + 3 tRNA(His) + 10 tRNA(Ile) + 9 tRNA(Leu) + 13 tRNA(Lys) + 8 tRNA(Met) + 4 tRNA(Phe) + 4 tRNA(Pro) + 6 tRNA(Ser) + 9 tRNA(Thr) + 2 tRNA(Trp) + 6 tRNA(Tyr) + 11 tRNA(Val) + YPR062W_peptide  (cytoplasm)

19128. r_YPR069C_peptide_translation
   1178 H2O + 589 ATP + 589 GTP + 19 Ala-tRNA(Ala) + 7 Arg-tRNA(Arg) + 9 Asn-tRNA(Asn) + 17 Asp-tRNA(Asp) + 4 Cys-tRNA(Cys) + 10 Gln-tRNA(Gln) + 26 Glu-tRNA(Glu) + 14 Gly-tRNA(Gly) + 10 His-tRNA(His) + 20 Ile-tRNA(Ile) + 23 Leu-tRNA(Leu) + 24 Lys-tRNA(Lys) + 8 Met-tRNA(Met) + 12 Phe-tRNA(Phe) + 14 Pro-tRNA(Pro) + 17 Ser-tRNA(Ser) + 20 Thr-tRNA(Thr) + 5 Trp-tRNA(Trp) + 12 Tyr-tRNA(Tyr) + 23 Val-tRNA(Val) => 1178 H+ + 1178 phosphate + 589 ADP + 589 GDP + 19 tRNA(Ala) + 7 tRNA(Arg) + 9 tRNA(Asn) + 17 tRNA(Asp) + 4 tRNA(Cys) + 10 tRNA(Gln) + 26 tRNA(Glu) + 14 tRNA(Gly) + 10 tRNA(His) + 20 tRNA(Ile) + 23 tRNA(Leu) + 24 tRNA(Lys) + 8 tRNA(Met) + 12 tRNA(Phe) + 14 tRNA(Pro) + 17 tRNA(Ser) + 20 tRNA(Thr) + 5 tRNA(Trp) + 12 tRNA(Tyr) + 23 tRNA(Val) + YPR069C_peptide  (cytoplasm)

19129. r_YPR074C_peptide_translation
   2726 H2O + 1363 ATP + 1363 GTP + 68 Ala-tRNA(Ala) + 22 Arg-tRNA(Arg) + 31 Asn-tRNA(Asn) + 34 Asp-tRNA(Asp) + 2 Cys-tRNA(Cys) + 23 Gln-tRNA(Gln) + 35 Glu-tRNA(Glu) + 58 Gly-tRNA(Gly) + 17 His-tRNA(His) + 36 Ile-tRNA(Ile) + 63 Leu-tRNA(Leu) + 43 Lys-tRNA(Lys) + 12 Met-tRNA(Met) + 28 Phe-tRNA(Phe) + 38 Pro-tRNA(Pro) + 57 Ser-tRNA(Ser) + 37 Thr-tRNA(Thr) + 9 Trp-tRNA(Trp) + 26 Tyr-tRNA(Tyr) + 42 Val-tRNA(Val) => 2726 H+ + 2726 phosphate + 1363 ADP + 1363 GDP + 68 tRNA(Ala) + 22 tRNA(Arg) + 31 tRNA(Asn) + 34 tRNA(Asp) + 2 tRNA(Cys) + 23 tRNA(Gln) + 35 tRNA(Glu) + 58 tRNA(Gly) + 17 tRNA(His) + 36 tRNA(Ile) + 63 tRNA(Leu) + 43 tRNA(Lys) + 12 tRNA(Met) + 28 tRNA(Phe) + 38 tRNA(Pro) + 57 tRNA(Ser) + 37 tRNA(Thr) + 9 tRNA(Trp) + 26 tRNA(Tyr) + 42 tRNA(Val) + YPR074C_peptide  (cytoplasm)

19130. r_YPR081C_peptide_translation
   2478 H2O + 1239 ATP + 1239 GTP + 21 Ala-tRNA(Ala) + 36 Arg-tRNA(Arg) + 34 Asn-tRNA(Asn) + 36 Asp-tRNA(Asp) + 8 Cys-tRNA(Cys) + 25 Gln-tRNA(Gln) + 46 Glu-tRNA(Glu) + 37 Gly-tRNA(Gly) + 13 His-tRNA(His) + 44 Ile-tRNA(Ile) + 58 Leu-tRNA(Leu) + 46 Lys-tRNA(Lys) + 19 Met-tRNA(Met) + 39 Phe-tRNA(Phe) + 25 Pro-tRNA(Pro) + 40 Ser-tRNA(Ser) + 38 Thr-tRNA(Thr) + 6 Trp-tRNA(Trp) + 13 Tyr-tRNA(Tyr) + 35 Val-tRNA(Val) => 2478 H+ + 2478 phosphate + 1239 ADP + 1239 GDP + 21 tRNA(Ala) + 36 tRNA(Arg) + 34 tRNA(Asn) + 36 tRNA(Asp) + 8 tRNA(Cys) + 25 tRNA(Gln) + 46 tRNA(Glu) + 37 tRNA(Gly) + 13 tRNA(His) + 44 tRNA(Ile) + 58 tRNA(Leu) + 46 tRNA(Lys) + 19 tRNA(Met) + 39 tRNA(Phe) + 25 tRNA(Pro) + 40 tRNA(Ser) + 38 tRNA(Thr) + 6 tRNA(Trp) + 13 tRNA(Tyr) + 35 tRNA(Val) + YPR081C_peptide  (cytoplasm)

19131. r_YPR113W_peptide_translation
   886 H2O + 443 ATP + 443 GTP + 19 Ala-tRNA(Ala) + 7 Arg-tRNA(Arg) + 11 Asn-tRNA(Asn) + 8 Asp-tRNA(Asp) + 5 Cys-tRNA(Cys) + 7 Gln-tRNA(Gln) + 6 Glu-tRNA(Glu) + 11 Gly-tRNA(Gly) + 6 His-tRNA(His) + 8 Ile-tRNA(Ile) + 25 Leu-tRNA(Leu) + 12 Lys-tRNA(Lys) + 9 Met-tRNA(Met) + 13 Phe-tRNA(Phe) + 5 Pro-tRNA(Pro) + 19 Ser-tRNA(Ser) + 18 Thr-tRNA(Thr) + 4 Trp-tRNA(Trp) + 13 Tyr-tRNA(Tyr) + 15 Val-tRNA(Val) => 886 H+ + 886 phosphate + 443 ADP + 443 GDP + 19 tRNA(Ala) + 7 tRNA(Arg) + 11 tRNA(Asn) + 8 tRNA(Asp) + 5 tRNA(Cys) + 7 tRNA(Gln) + 6 tRNA(Glu) + 11 tRNA(Gly) + 6 tRNA(His) + 8 tRNA(Ile) + 25 tRNA(Leu) + 12 tRNA(Lys) + 9 tRNA(Met) + 13 tRNA(Phe) + 5 tRNA(Pro) + 19 tRNA(Ser) + 18 tRNA(Thr) + 4 tRNA(Trp) + 13 tRNA(Tyr) + 15 tRNA(Val) + YPR113W_peptide  (cytoplasm)

19132. r_YPR118W_peptide_translation
   1650 H2O + 825 ATP + 825 GTP + 24 Ala-tRNA(Ala) + 13 Arg-tRNA(Arg) + 24 Asn-tRNA(Asn) + 27 Asp-tRNA(Asp) + 4 Cys-tRNA(Cys) + 8 Gln-tRNA(Gln) + 26 Glu-tRNA(Glu) + 27 Gly-tRNA(Gly) + 4 His-tRNA(His) + 35 Ile-tRNA(Ile) + 41 Leu-tRNA(Leu) + 26 Lys-tRNA(Lys) + 6 Met-tRNA(Met) + 15 Phe-tRNA(Phe) + 19 Pro-tRNA(Pro) + 33 Ser-tRNA(Ser) + 31 Thr-tRNA(Thr) + 3 Trp-tRNA(Trp) + 12 Tyr-tRNA(Tyr) + 34 Val-tRNA(Val) => 1650 H+ + 1650 phosphate + 825 ADP + 825 GDP + 24 tRNA(Ala) + 13 tRNA(Arg) + 24 tRNA(Asn) + 27 tRNA(Asp) + 4 tRNA(Cys) + 8 tRNA(Gln) + 26 tRNA(Glu) + 27 tRNA(Gly) + 4 tRNA(His) + 35 tRNA(Ile) + 41 tRNA(Leu) + 26 tRNA(Lys) + 6 tRNA(Met) + 15 tRNA(Phe) + 19 tRNA(Pro) + 33 tRNA(Ser) + 31 tRNA(Thr) + 3 tRNA(Trp) + 12 tRNA(Tyr) + 34 tRNA(Val) + YPR118W_peptide  (cytoplasm)

19133. r_YPR121W_peptide_translation
   2294 H2O + 1147 ATP + 1147 GTP + 42 Ala-tRNA(Ala) + 21 Arg-tRNA(Arg) + 24 Asn-tRNA(Asn) + 34 Asp-tRNA(Asp) + 22 Cys-tRNA(Cys) + 16 Gln-tRNA(Gln) + 36 Glu-tRNA(Glu) + 35 Gly-tRNA(Gly) + 11 His-tRNA(His) + 43 Ile-tRNA(Ile) + 53 Leu-tRNA(Leu) + 38 Lys-tRNA(Lys) + 13 Met-tRNA(Met) + 18 Phe-tRNA(Phe) + 27 Pro-tRNA(Pro) + 33 Ser-tRNA(Ser) + 37 Thr-tRNA(Thr) + 4 Trp-tRNA(Trp) + 22 Tyr-tRNA(Tyr) + 44 Val-tRNA(Val) => 2294 H+ + 2294 phosphate + 1147 ADP + 1147 GDP + 42 tRNA(Ala) + 21 tRNA(Arg) + 24 tRNA(Asn) + 34 tRNA(Asp) + 22 tRNA(Cys) + 16 tRNA(Gln) + 36 tRNA(Glu) + 35 tRNA(Gly) + 11 tRNA(His) + 43 tRNA(Ile) + 53 tRNA(Leu) + 38 tRNA(Lys) + 13 tRNA(Met) + 18 tRNA(Phe) + 27 tRNA(Pro) + 33 tRNA(Ser) + 37 tRNA(Thr) + 4 tRNA(Trp) + 22 tRNA(Tyr) + 44 tRNA(Val) + YPR121W_peptide  (cytoplasm)

19134. r_YPR127W_peptide_translation
   1386 H2O + 693 ATP + 693 GTP + 21 Ala-tRNA(Ala) + 14 Arg-tRNA(Arg) + 18 Asn-tRNA(Asn) + 20 Asp-tRNA(Asp) + 5 Cys-tRNA(Cys) + 10 Gln-tRNA(Gln) + 26 Glu-tRNA(Glu) + 25 Gly-tRNA(Gly) + 9 His-tRNA(His) + 24 Ile-tRNA(Ile) + 31 Leu-tRNA(Leu) + 24 Lys-tRNA(Lys) + 6 Met-tRNA(Met) + 18 Phe-tRNA(Phe) + 12 Pro-tRNA(Pro) + 29 Ser-tRNA(Ser) + 16 Thr-tRNA(Thr) + 4 Trp-tRNA(Trp) + 11 Tyr-tRNA(Tyr) + 23 Val-tRNA(Val) => 1386 H+ + 1386 phosphate + 693 ADP + 693 GDP + 21 tRNA(Ala) + 14 tRNA(Arg) + 18 tRNA(Asn) + 20 tRNA(Asp) + 5 tRNA(Cys) + 10 tRNA(Gln) + 26 tRNA(Glu) + 25 tRNA(Gly) + 9 tRNA(His) + 24 tRNA(Ile) + 31 tRNA(Leu) + 24 tRNA(Lys) + 6 tRNA(Met) + 18 tRNA(Phe) + 12 tRNA(Pro) + 29 tRNA(Ser) + 16 tRNA(Thr) + 4 tRNA(Trp) + 11 tRNA(Tyr) + 23 tRNA(Val) + YPR127W_peptide  (cytoplasm)

19135. r_YPR128C_peptide_translation
   1318 H2O + 659 ATP + 659 GTP + 25 Ala-tRNA(Ala) + 11 Arg-tRNA(Arg) + 15 Asn-tRNA(Asn) + 8 Asp-tRNA(Asp) + Cys-tRNA(Cys) + 16 Gln-tRNA(Gln) + 12 Glu-tRNA(Glu) + 20 Gly-tRNA(Gly) + 5 His-tRNA(His) + 20 Ile-tRNA(Ile) + 40 Leu-tRNA(Leu) + 24 Lys-tRNA(Lys) + 9 Met-tRNA(Met) + 20 Phe-tRNA(Phe) + 9 Pro-tRNA(Pro) + 31 Ser-tRNA(Ser) + 25 Thr-tRNA(Thr) + 3 Trp-tRNA(Trp) + 11 Tyr-tRNA(Tyr) + 24 Val-tRNA(Val) => 1318 H+ + 1318 phosphate + 659 ADP + 659 GDP + 25 tRNA(Ala) + 11 tRNA(Arg) + 15 tRNA(Asn) + 8 tRNA(Asp) + tRNA(Cys) + 16 tRNA(Gln) + 12 tRNA(Glu) + 20 tRNA(Gly) + 5 tRNA(His) + 20 tRNA(Ile) + 40 tRNA(Leu) + 24 tRNA(Lys) + 9 tRNA(Met) + 20 tRNA(Phe) + 9 tRNA(Pro) + 31 tRNA(Ser) + 25 tRNA(Thr) + 3 tRNA(Trp) + 11 tRNA(Tyr) + 24 tRNA(Val) + YPR128C_peptide  (cytoplasm)

19136. r_YPR138C_peptide_translation
   1962 H2O + 981 ATP + 981 GTP + 48 Ala-tRNA(Ala) + 13 Arg-tRNA(Arg) + 21 Asn-tRNA(Asn) + 19 Asp-tRNA(Asp) + 11 Cys-tRNA(Cys) + 10 Gln-tRNA(Gln) + 17 Glu-tRNA(Glu) + 48 Gly-tRNA(Gly) + 10 His-tRNA(His) + 33 Ile-tRNA(Ile) + 48 Leu-tRNA(Leu) + 18 Lys-tRNA(Lys) + 15 Met-tRNA(Met) + 26 Phe-tRNA(Phe) + 11 Pro-tRNA(Pro) + 36 Ser-tRNA(Ser) + 31 Thr-tRNA(Thr) + 17 Trp-tRNA(Trp) + 24 Tyr-tRNA(Tyr) + 34 Val-tRNA(Val) => 1962 H+ + 1962 phosphate + 981 ADP + 981 GDP + 48 tRNA(Ala) + 13 tRNA(Arg) + 21 tRNA(Asn) + 19 tRNA(Asp) + 11 tRNA(Cys) + 10 tRNA(Gln) + 17 tRNA(Glu) + 48 tRNA(Gly) + 10 tRNA(His) + 33 tRNA(Ile) + 48 tRNA(Leu) + 18 tRNA(Lys) + 15 tRNA(Met) + 26 tRNA(Phe) + 11 tRNA(Pro) + 36 tRNA(Ser) + 31 tRNA(Thr) + 17 tRNA(Trp) + 24 tRNA(Tyr) + 34 tRNA(Val) + YPR138C_peptide  (cytoplasm)

19137. r_YPR139C_peptide_translation
   1206 H2O + 603 ATP + 603 GTP + 11 Ala-tRNA(Ala) + 11 Arg-tRNA(Arg) + 20 Asn-tRNA(Asn) + 10 Asp-tRNA(Asp) + 5 Cys-tRNA(Cys) + 9 Gln-tRNA(Gln) + 15 Glu-tRNA(Glu) + 19 Gly-tRNA(Gly) + 2 His-tRNA(His) + 25 Ile-tRNA(Ile) + 36 Leu-tRNA(Leu) + 34 Lys-tRNA(Lys) + 9 Met-tRNA(Met) + 13 Phe-tRNA(Phe) + 13 Pro-tRNA(Pro) + 18 Ser-tRNA(Ser) + 21 Thr-tRNA(Thr) + 2 Trp-tRNA(Trp) + 9 Tyr-tRNA(Tyr) + 19 Val-tRNA(Val) => 1206 H+ + 1206 phosphate + 603 ADP + 603 GDP + 11 tRNA(Ala) + 11 tRNA(Arg) + 20 tRNA(Asn) + 10 tRNA(Asp) + 5 tRNA(Cys) + 9 tRNA(Gln) + 15 tRNA(Glu) + 19 tRNA(Gly) + 2 tRNA(His) + 25 tRNA(Ile) + 36 tRNA(Leu) + 34 tRNA(Lys) + 9 tRNA(Met) + 13 tRNA(Phe) + 13 tRNA(Pro) + 18 tRNA(Ser) + 21 tRNA(Thr) + 2 tRNA(Trp) + 9 tRNA(Tyr) + 19 tRNA(Val) + YPR139C_peptide  (cytoplasm)

19138. r_YPR140W_peptide_translation
   1530 H2O + 765 ATP + 765 GTP + 17 Ala-tRNA(Ala) + 28 Arg-tRNA(Arg) + 17 Asn-tRNA(Asn) + 23 Asp-tRNA(Asp) + 2 Cys-tRNA(Cys) + 7 Gln-tRNA(Gln) + 27 Glu-tRNA(Glu) + 19 Gly-tRNA(Gly) + 6 His-tRNA(His) + 18 Ile-tRNA(Ile) + 40 Leu-tRNA(Leu) + 26 Lys-tRNA(Lys) + 10 Met-tRNA(Met) + 23 Phe-tRNA(Phe) + 27 Pro-tRNA(Pro) + 31 Ser-tRNA(Ser) + 18 Thr-tRNA(Thr) + 10 Trp-tRNA(Trp) + 12 Tyr-tRNA(Tyr) + 21 Val-tRNA(Val) => 1530 H+ + 1530 phosphate + 765 ADP + 765 GDP + 17 tRNA(Ala) + 28 tRNA(Arg) + 17 tRNA(Asn) + 23 tRNA(Asp) + 2 tRNA(Cys) + 7 tRNA(Gln) + 27 tRNA(Glu) + 19 tRNA(Gly) + 6 tRNA(His) + 18 tRNA(Ile) + 40 tRNA(Leu) + 26 tRNA(Lys) + 10 tRNA(Met) + 23 tRNA(Phe) + 27 tRNA(Pro) + 31 tRNA(Ser) + 18 tRNA(Thr) + 10 tRNA(Trp) + 12 tRNA(Tyr) + 21 tRNA(Val) + YPR140W_peptide  (cytoplasm)

19139. r_YPR145W_peptide_translation
   2294 H2O + 1147 ATP + 1147 GTP + 54 Ala-tRNA(Ala) + 30 Arg-tRNA(Arg) + 10 Asn-tRNA(Asn) + 45 Asp-tRNA(Asp) + 9 Cys-tRNA(Cys) + 14 Gln-tRNA(Gln) + 38 Glu-tRNA(Glu) + 35 Gly-tRNA(Gly) + 19 His-tRNA(His) + 40 Ile-tRNA(Ile) + 45 Leu-tRNA(Leu) + 38 Lys-tRNA(Lys) + 15 Met-tRNA(Met) + 23 Phe-tRNA(Phe) + 30 Pro-tRNA(Pro) + 36 Ser-tRNA(Ser) + 34 Thr-tRNA(Thr) + 11 Trp-tRNA(Trp) + 23 Tyr-tRNA(Tyr) + 24 Val-tRNA(Val) => 2294 H+ + 2294 phosphate + 1147 ADP + 1147 GDP + 54 tRNA(Ala) + 30 tRNA(Arg) + 10 tRNA(Asn) + 45 tRNA(Asp) + 9 tRNA(Cys) + 14 tRNA(Gln) + 38 tRNA(Glu) + 35 tRNA(Gly) + 19 tRNA(His) + 40 tRNA(Ile) + 45 tRNA(Leu) + 38 tRNA(Lys) + 15 tRNA(Met) + 23 tRNA(Phe) + 30 tRNA(Pro) + 36 tRNA(Ser) + 34 tRNA(Thr) + 11 tRNA(Trp) + 23 tRNA(Tyr) + 24 tRNA(Val) + YPR145W_peptide  (cytoplasm)

19140. r_YPR156C_peptide_translation
   2494 H2O + 1247 ATP + 1247 GTP + 57 Ala-tRNA(Ala) + 21 Arg-tRNA(Arg) + 23 Asn-tRNA(Asn) + 20 Asp-tRNA(Asp) + 11 Cys-tRNA(Cys) + 15 Gln-tRNA(Gln) + 29 Glu-tRNA(Glu) + 48 Gly-tRNA(Gly) + 7 His-tRNA(His) + 44 Ile-tRNA(Ile) + 60 Leu-tRNA(Leu) + 27 Lys-tRNA(Lys) + 19 Met-tRNA(Met) + 33 Phe-tRNA(Phe) + 36 Pro-tRNA(Pro) + 60 Ser-tRNA(Ser) + 30 Thr-tRNA(Thr) + 13 Trp-tRNA(Trp) + 27 Tyr-tRNA(Tyr) + 43 Val-tRNA(Val) => 2494 H+ + 2494 phosphate + 1247 ADP + 1247 GDP + 57 tRNA(Ala) + 21 tRNA(Arg) + 23 tRNA(Asn) + 20 tRNA(Asp) + 11 tRNA(Cys) + 15 tRNA(Gln) + 29 tRNA(Glu) + 48 tRNA(Gly) + 7 tRNA(His) + 44 tRNA(Ile) + 60 tRNA(Leu) + 27 tRNA(Lys) + 19 tRNA(Met) + 33 tRNA(Phe) + 36 tRNA(Pro) + 60 tRNA(Ser) + 30 tRNA(Thr) + 13 tRNA(Trp) + 27 tRNA(Tyr) + 43 tRNA(Val) + YPR156C_peptide  (cytoplasm)

19141. r_YPR159W_peptide_translation
   2886 H2O + 1443 ATP + 1443 GTP + 42 Ala-tRNA(Ala) + 26 Arg-tRNA(Arg) + 46 Asn-tRNA(Asn) + 59 Asp-tRNA(Asp) + 6 Cys-tRNA(Cys) + 27 Gln-tRNA(Gln) + 33 Glu-tRNA(Glu) + 55 Gly-tRNA(Gly) + 15 His-tRNA(His) + 34 Ile-tRNA(Ile) + 55 Leu-tRNA(Leu) + 20 Lys-tRNA(Lys) + 14 Met-tRNA(Met) + 33 Phe-tRNA(Phe) + 46 Pro-tRNA(Pro) + 78 Ser-tRNA(Ser) + 50 Thr-tRNA(Thr) + 14 Trp-tRNA(Trp) + 41 Tyr-tRNA(Tyr) + 27 Val-tRNA(Val) => 2886 H+ + 2886 phosphate + 1443 ADP + 1443 GDP + 42 tRNA(Ala) + 26 tRNA(Arg) + 46 tRNA(Asn) + 59 tRNA(Asp) + 6 tRNA(Cys) + 27 tRNA(Gln) + 33 tRNA(Glu) + 55 tRNA(Gly) + 15 tRNA(His) + 34 tRNA(Ile) + 55 tRNA(Leu) + 20 tRNA(Lys) + 14 tRNA(Met) + 33 tRNA(Phe) + 46 tRNA(Pro) + 78 tRNA(Ser) + 50 tRNA(Thr) + 14 tRNA(Trp) + 41 tRNA(Tyr) + 27 tRNA(Val) + YPR159W_peptide  (cytoplasm)

19142. r_YPR160W_peptide_translation
   3614 H2O + 1807 ATP + 1807 GTP + 56 Ala-tRNA(Ala) + 40 Arg-tRNA(Arg) + 53 Asn-tRNA(Asn) + 61 Asp-tRNA(Asp) + 5 Cys-tRNA(Cys) + 35 Gln-tRNA(Gln) + 66 Glu-tRNA(Glu) + 48 Gly-tRNA(Gly) + 19 His-tRNA(His) + 61 Ile-tRNA(Ile) + 83 Leu-tRNA(Leu) + 63 Lys-tRNA(Lys) + 19 Met-tRNA(Met) + 43 Phe-tRNA(Phe) + 41 Pro-tRNA(Pro) + 53 Ser-tRNA(Ser) + 45 Thr-tRNA(Thr) + 17 Trp-tRNA(Trp) + 36 Tyr-tRNA(Tyr) + 59 Val-tRNA(Val) => 3614 H+ + 3614 phosphate + 1807 ADP + 1807 GDP + 56 tRNA(Ala) + 40 tRNA(Arg) + 53 tRNA(Asn) + 61 tRNA(Asp) + 5 tRNA(Cys) + 35 tRNA(Gln) + 66 tRNA(Glu) + 48 tRNA(Gly) + 19 tRNA(His) + 61 tRNA(Ile) + 83 tRNA(Leu) + 63 tRNA(Lys) + 19 tRNA(Met) + 43 tRNA(Phe) + 41 tRNA(Pro) + 53 tRNA(Ser) + 45 tRNA(Thr) + 17 tRNA(Trp) + 36 tRNA(Tyr) + 59 tRNA(Val) + YPR160W_peptide  (cytoplasm)

19143. r_YPR167C_peptide_translation
   1050 H2O + 525 ATP + 525 GTP + 15 Ala-tRNA(Ala) + 8 Arg-tRNA(Arg) + 11 Asn-tRNA(Asn) + 17 Asp-tRNA(Asp) + 2 Cys-tRNA(Cys) + 15 Gln-tRNA(Gln) + 22 Glu-tRNA(Glu) + 13 Gly-tRNA(Gly) + 10 His-tRNA(His) + 20 Ile-tRNA(Ile) + 25 Leu-tRNA(Leu) + 22 Lys-tRNA(Lys) + 4 Met-tRNA(Met) + 11 Phe-tRNA(Phe) + 10 Pro-tRNA(Pro) + 13 Ser-tRNA(Ser) + 16 Thr-tRNA(Thr) + 5 Trp-tRNA(Trp) + 14 Tyr-tRNA(Tyr) + 9 Val-tRNA(Val) => 1050 H+ + 1050 phosphate + 525 ADP + 525 GDP + 15 tRNA(Ala) + 8 tRNA(Arg) + 11 tRNA(Asn) + 17 tRNA(Asp) + 2 tRNA(Cys) + 15 tRNA(Gln) + 22 tRNA(Glu) + 13 tRNA(Gly) + 10 tRNA(His) + 20 tRNA(Ile) + 25 tRNA(Leu) + 22 tRNA(Lys) + 4 tRNA(Met) + 11 tRNA(Phe) + 10 tRNA(Pro) + 13 tRNA(Ser) + 16 tRNA(Thr) + 5 tRNA(Trp) + 14 tRNA(Tyr) + 9 tRNA(Val) + YPR167C_peptide  (cytoplasm)

19144. r_YPR183W_peptide_translation
   1074 H2O + 537 ATP + 537 GTP + 17 Ala-tRNA(Ala) + 13 Arg-tRNA(Arg) + 9 Asn-tRNA(Asn) + 12 Asp-tRNA(Asp) + 3 Cys-tRNA(Cys) + 10 Gln-tRNA(Gln) + 16 Glu-tRNA(Glu) + 17 Gly-tRNA(Gly) + 6 His-tRNA(His) + 17 Ile-tRNA(Ile) + 29 Leu-tRNA(Leu) + 16 Lys-tRNA(Lys) + 9 Met-tRNA(Met) + 17 Phe-tRNA(Phe) + 15 Pro-tRNA(Pro) + 16 Ser-tRNA(Ser) + 12 Thr-tRNA(Thr) + 2 Trp-tRNA(Trp) + 13 Tyr-tRNA(Tyr) + 19 Val-tRNA(Val) => 1074 H+ + 1074 phosphate + 537 ADP + 537 GDP + 17 tRNA(Ala) + 13 tRNA(Arg) + 9 tRNA(Asn) + 12 tRNA(Asp) + 3 tRNA(Cys) + 10 tRNA(Gln) + 16 tRNA(Glu) + 17 tRNA(Gly) + 6 tRNA(His) + 17 tRNA(Ile) + 29 tRNA(Leu) + 16 tRNA(Lys) + 9 tRNA(Met) + 17 tRNA(Phe) + 15 tRNA(Pro) + 16 tRNA(Ser) + 12 tRNA(Thr) + 2 tRNA(Trp) + 13 tRNA(Tyr) + 19 tRNA(Val) + YPR183W_peptide  (cytoplasm)

19145. r_YPR184W_peptide_translation
   6150 H2O + 3075 ATP + 3075 GTP + 84 Ala-tRNA(Ala) + 75 Arg-tRNA(Arg) + 89 Asn-tRNA(Asn) + 110 Asp-tRNA(Asp) + 20 Cys-tRNA(Cys) + 41 Gln-tRNA(Gln) + 94 Glu-tRNA(Glu) + 93 Gly-tRNA(Gly) + 41 His-tRNA(His) + 96 Ile-tRNA(Ile) + 148 Leu-tRNA(Leu) + 86 Lys-tRNA(Lys) + 27 Met-tRNA(Met) + 70 Phe-tRNA(Phe) + 84 Pro-tRNA(Pro) + 123 Ser-tRNA(Ser) + 67 Thr-tRNA(Thr) + 27 Trp-tRNA(Trp) + 78 Tyr-tRNA(Tyr) + 84 Val-tRNA(Val) => 6150 H+ + 6150 phosphate + 3075 ADP + 3075 GDP + 84 tRNA(Ala) + 75 tRNA(Arg) + 89 tRNA(Asn) + 110 tRNA(Asp) + 20 tRNA(Cys) + 41 tRNA(Gln) + 94 tRNA(Glu) + 93 tRNA(Gly) + 41 tRNA(His) + 96 tRNA(Ile) + 148 tRNA(Leu) + 86 tRNA(Lys) + 27 tRNA(Met) + 70 tRNA(Phe) + 84 tRNA(Pro) + 123 tRNA(Ser) + 67 tRNA(Thr) + 27 tRNA(Trp) + 78 tRNA(Tyr) + 84 tRNA(Val) + YPR184W_peptide  (cytoplasm)

19146. r_YPR191W_peptide_translation
   1478 H2O + 739 ATP + 739 GTP + 35 Ala-tRNA(Ala) + 16 Arg-tRNA(Arg) + 18 Asn-tRNA(Asn) + 25 Asp-tRNA(Asp) + Cys-tRNA(Cys) + 9 Gln-tRNA(Gln) + 21 Glu-tRNA(Glu) + 20 Gly-tRNA(Gly) + 3 His-tRNA(His) + 12 Ile-tRNA(Ile) + 47 Leu-tRNA(Leu) + 31 Lys-tRNA(Lys) + 2 Met-tRNA(Met) + 18 Phe-tRNA(Phe) + 12 Pro-tRNA(Pro) + 32 Ser-tRNA(Ser) + 19 Thr-tRNA(Thr) + 15 Tyr-tRNA(Tyr) + 33 Val-tRNA(Val) => 1478 H+ + 1478 phosphate + 739 ADP + 739 GDP + 35 tRNA(Ala) + 16 tRNA(Arg) + 18 tRNA(Asn) + 25 tRNA(Asp) + tRNA(Cys) + 9 tRNA(Gln) + 21 tRNA(Glu) + 20 tRNA(Gly) + 3 tRNA(His) + 12 tRNA(Ile) + 47 tRNA(Leu) + 31 tRNA(Lys) + 2 tRNA(Met) + 18 tRNA(Phe) + 12 tRNA(Pro) + 32 tRNA(Ser) + 19 tRNA(Thr) + 15 tRNA(Tyr) + 33 tRNA(Val) + YPR191W_peptide  (cytoplasm)

19147. r_YPR192W_peptide_translation
   1226 H2O + 613 ATP + 613 GTP + 40 Ala-tRNA(Ala) + 11 Arg-tRNA(Arg) + 8 Asn-tRNA(Asn) + 11 Asp-tRNA(Asp) + 8 Cys-tRNA(Cys) + 7 Gln-tRNA(Gln) + 11 Glu-tRNA(Glu) + 25 Gly-tRNA(Gly) + 9 His-tRNA(His) + 17 Ile-tRNA(Ile) + 27 Leu-tRNA(Leu) + 9 Lys-tRNA(Lys) + 12 Met-tRNA(Met) + 15 Phe-tRNA(Phe) + 12 Pro-tRNA(Pro) + 24 Ser-tRNA(Ser) + 22 Thr-tRNA(Thr) + 7 Trp-tRNA(Trp) + 8 Tyr-tRNA(Tyr) + 23 Val-tRNA(Val) => 1226 H+ + 1226 phosphate + 613 ADP + 613 GDP + 40 tRNA(Ala) + 11 tRNA(Arg) + 8 tRNA(Asn) + 11 tRNA(Asp) + 8 tRNA(Cys) + 7 tRNA(Gln) + 11 tRNA(Glu) + 25 tRNA(Gly) + 9 tRNA(His) + 17 tRNA(Ile) + 27 tRNA(Leu) + 9 tRNA(Lys) + 12 tRNA(Met) + 15 tRNA(Phe) + 12 tRNA(Pro) + 24 tRNA(Ser) + 22 tRNA(Thr) + 7 tRNA(Trp) + 8 tRNA(Tyr) + 23 tRNA(Val) + YPR192W_peptide  (cytoplasm)

19148. sec_RAC_complex_formation
   YDL229W_folding + YGR285C_folding + YHR064C_folding => sec_RAC_complex  (cytoplasm)

19149. sec_Sgt2_Get4_Get5_complex_formation
   YOR007C_folding + YOR164C_folding + YOL111C_folding => sec_Sgt2_Get4_Get5_complex  (cytoplasm)

19150. sec_Sec12p_Sar1p_Sec23p_Sec24p_Emp24p_Erp1p_Erp2p_Erv25p_Bos1p_Bet1p_complex_formation
   YNR026C_folding [endoplasmic reticulum membrane] + 3 YPL218W_folding [endoplasmic reticulum membrane] + 3 YPR181C_folding [cytoplasm] + 3 YIL109C_folding [cytoplasm] + YIL004C_folding [endoplasmic reticulum membrane] + YGL200C_folding [endoplasmic reticulum membrane] + YAR002C_A_folding [endoplasmic reticulum membrane] + YAL007C_folding [endoplasmic reticulum membrane] + YML012W_folding [endoplasmic reticulum membrane] + YLR078C_folding [endoplasmic reticulum membrane] => sec_Sec12p_Sar1p_Sec23p_Sec24p_Emp24p_Erp1p_Erp2p_Erv25p_Bos1p_Bet1p_complex [endoplasmic reticulum membrane]

19151. sec_Vps1p_Chc1p_Clc1p_complex_formation
   YGR167W_folding + YGL206C_folding + YKR001C_folding => sec_Vps1p_Chc1p_Clc1p_complex  (cytoplasm)

19152. YAL005C folding into c (YAL005C_folding_c)
   YAL005C_peptide => YAL005C_folding  (cytoplasm)

19153. YAL005C Misfolding (YAL005C_misfold_c)
   YAL005C_folding => YAL005C_misfolding  (cytoplasm)

19154. YAL005C Misfolding (YAL005C_degradation_misfolding_c)
   YAL005C_misfolding => YAL005C_subunit  (cytoplasm)

19155. r_YAL005C_subunit_degradation
   834 H2O + 834 ATP + YAL005C_subunit => 834 H+ + 834 phosphate + 51 L-glutamate + 9 L-methionine + 60 L-alanine + 23 L-glutamine + 834 ADP + 49 L-aspartate + 50 L-glycine + 26 L-arginine + 32 L-asparagine + 41 L-serine + 3 L-cysteine + 5 L-histidine + 40 L-isoleucine + 28 L-proline + 45 L-threonine + L-tryptophan + 10 L-tyrosine + 48 L-leucine + 53 L-lysine + 28 L-phenylalanine + 41 L-valine  (cytoplasm)

19156. YAL007C signal peptide recognition (YAL007C_co_translation_TC_sec_SRPC_complex)
   YAL007C_peptide => YAL007C_translocate_1  (cytoplasm)

19157. YAL007C signal peptide recognition (YAL007C_co_translation_TC_sec_SRC_complex)
   YAL007C_translocate_1 => YAL007C_translocate_2  (cytoplasm)

19158. Biding of YAL007C-SRPC-SRC to the translocator SEC61C SRCPC and SRC dissociation (YAL007C_co_translation_TC_sec_SEC61C_complex)
   2 H2O + 2 GTP + YAL007C_translocate_2 => H+ + 2 phosphate + 2 GDP + YAL007C_translocate_3  (cytoplasm)

19159. Biding of YAL007C-SRPC-SRC to the translocator SEC61C alternative SRCPC and SRC dissociation (YAL007C_co_translation_TC_sec_SSH1C_complex)
   2 H2O + 2 GTP + YAL007C_translocate_2 => H+ + 2 phosphate + 2 GDP + YAL007C_translocate_3  (cytoplasm)

19160. YAR002C_A signal peptide recognition (YAR002C_A_co_translation_TC_sec_SRPC_complex)
   YAR002C_A_peptide => YAR002C_A_translocate_1  (cytoplasm)

19161. YAR002C_A signal peptide recognition (YAR002C_A_co_translation_TC_sec_SRC_complex)
   YAR002C_A_translocate_1 => YAR002C_A_translocate_2  (cytoplasm)

19162. Biding of YAR002C_A-SRPC-SRC to the translocator SEC61C SRCPC and SRC dissociation (YAR002C_A_co_translation_TC_sec_SEC61C_complex)
   2 H2O + 2 GTP + YAR002C_A_translocate_2 => H+ + 2 phosphate + 2 GDP + YAR002C_A_translocate_3  (cytoplasm)

19163. Biding of YAR002C_A-SRPC-SRC to the translocator SEC61C alternative SRCPC and SRC dissociation (YAR002C_A_co_translation_TC_sec_SSH1C_complex)
   2 H2O + 2 GTP + YAR002C_A_translocate_2 => H+ + 2 phosphate + 2 GDP + YAR002C_A_translocate_3  (cytoplasm)

19164. YBL040C_Post_translation_PSTA_sec_RAC_complex
   YBL040C_peptide => YBL040C_translocate_1  (cytoplasm)